Biosynthesis of cofactors - Flammeovirgaceae bacterium (part 1 of 2)
KEGG pathway fbt01240
Organism: Flammeovirgaceae bacterium (Prokaryotes > Bacteria > Bacteroidota > unclassified Flammeovirgaceae)
Derived from the reference map by orthology, which does not show that the pathway is active here.
Class: Pathway map

Heme biosynthesis, plants and bacteria, glutamate => heme (module M00121, complete in this genome):
1. L-Glutamate => L-Glutamyl-tRNA(Glu). tRNA(Glu) + L-Glutamate + ATP <=> L-Glutamyl-tRNA(Glu) + Diphosphate + AMP (R05578, EC 6.1.1.17). Catalysed by glutamyl-tRNA synthetase: gltX (D770_11900).
2. L-Glutamyl-tRNA(Glu) => (S)-4-Amino-5-oxopentanoate. L-Glutamyl-tRNA(Glu) + NADPH + H+ <=> (S)-4-Amino-5-oxopentanoate + tRNA(Glu) + NADP+ (R04109, EC 1.2.1.70). Catalysed by glutamyl-tRNA reductase: D770_08390.
3. (S)-4-Amino-5-oxopentanoate => 5-Aminolevulinate. 5-Aminolevulinate <=> (S)-4-Amino-5-oxopentanoate (R02272, EC 5.4.3.8). Catalysed by glutamate-1-semialdehyde 2,1-aminomutase: D770_06455.
4. 5-Aminolevulinate => Porphobilinogen. 2 5-Aminolevulinate <=> Porphobilinogen + 2 H2O (R00036, EC 4.2.1.24). Catalysed by porphobilinogen synthase: D770_17070.
5. Porphobilinogen => Hydroxymethylbilane. 4 Porphobilinogen + H2O <=> Hydroxymethylbilane + 4 Ammonia (R00084, EC 2.5.1.61). Catalysed by hydroxymethylbilane synthase: D770_17905.
6. Hydroxymethylbilane => Uroporphyrinogen III. Hydroxymethylbilane <=> Uroporphyrinogen III + H2O (R03165, EC 4.2.1.75). Catalysed by uroporphyrinogen-III synthase: D770_13970.
7. Uroporphyrinogen III => Coproporphyrinogen III. Uroporphyrinogen III <=> Coproporphyrinogen III + 4 CO2 (R03197, EC 4.1.1.37). Catalysed by uroporphyrinogen decarboxylase: D770_10780.
8. Coproporphyrinogen III => Protoporphyrinogen IX. Coproporphyrinogen III + Oxygen <=> Protoporphyrinogen IX + 2 CO2 + 2 H2O (R03220, EC 1.3.3.3). Catalysed by coproporphyrinogen III oxidase: D770_08535. Alternatively: Coproporphyrinogen III + 2 S-Adenosyl-L-methionine <=> Protoporphyrinogen IX + 2 CO2 + 2 L-Methionine + 2 5'-Deoxyadenosine (R06895, EC 1.3.98.3). Catalysed by oxygen-independent coproporphyrinogen III oxidase: D770_20880.
9. Protoporphyrinogen IX => Protoporphyrin. Protoporphyrinogen IX + 3 Quinone <=> Protoporphyrin + 3 Hydroquinone (R09489, EC 1.3.5.3). Catalysed by menaquinone-dependent protoporphyrinogen oxidase: D770_00065.
10. Protoporphyrin => Heme. Protoporphyrin + Fe2+ <=> Heme + 2 H+ (R00310, EC 4.98.1.1). Catalysed by protoporphyrin/coproporphyrin ferrochelatase: hemH (D770_17805).

Tetrahydrofolate biosynthesis, GTP => THF (module M00126, complete in this genome):
1. GTP => Formamidopyrimidine nucleoside triphosphate. GTP + H2O <=> Formamidopyrimidine nucleoside triphosphate (R00428, EC 3.5.4.16). Catalysed by GTP cyclohydrolase IA: D770_04460.
2. Formamidopyrimidine nucleoside triphosphate => 2,5-Diaminopyrimidine nucleoside triphosphate. Formamidopyrimidine nucleoside triphosphate + H2O <=> 2,5-Diaminopyrimidine nucleoside triphosphate + Formate (R05046, EC 3.5.4.16). Catalysed by GTP cyclohydrolase IA: D770_04460.
3. 2,5-Diaminopyrimidine nucleoside triphosphate <=> 2,5-Diamino-6-(5'-triphosphoryl-3',4'-trihydroxy-2'-oxopentyl)-amino-4-oxopyrimidine (R05048, EC 3.5.4.16). Catalysed by GTP cyclohydrolase IA: D770_04460.
4. 2,5-Diamino-6-(5'-triphosphoryl-3',4'-trihydroxy-2'-oxopentyl)-amino-4-oxopyrimidine => 7,8-Dihydroneopterin 3'-triphosphate. 7,8-Dihydroneopterin 3'-triphosphate + H2O <=> 2,5-Diamino-6-(5'-triphosphoryl-3',4'-trihydroxy-2'-oxopentyl)-amino-4-oxopyrimidine (R04639, EC 3.5.4.16). Catalysed by GTP cyclohydrolase IA: D770_04460.
5. 7,8-Dihydroneopterin 3'-triphosphate => Dihydroneopterin phosphate. Reaction R04638. No gene is listed for this step.
6. Dihydroneopterin phosphate => 7,8-Dihydroneopterin. Reaction R04621. No gene is listed for this step.
  Alternative to steps 5-6: 7,8-Dihydroneopterin 3'-triphosphate => 7,8-Dihydroneopterin. 7,8-Dihydroneopterin 3'-triphosphate + 3 H2O <=> 7,8-Dihydroneopterin + 3 Orthophosphate (R04620, EC 3.1.3.1). Catalysed by alkaline phosphatase D: D770_21890.
7. 7,8-Dihydroneopterin => 6-(Hydroxymethyl)-7,8-dihydropterin. 7,8-Dihydroneopterin <=> Glycolaldehyde + 6-(Hydroxymethyl)-7,8-dihydropterin (R03504, EC 4.1.2.25). Catalysed by 7,8-dihydroneopterin aldolase/epimerase/oxygenase: D770_18185.
8. 6-(Hydroxymethyl)-7,8-dihydropterin => 6-Hydroxymethyl-7,8-dihydropterin diphosphate. ATP + 6-(Hydroxymethyl)-7,8-dihydropterin <=> AMP + 6-Hydroxymethyl-7,8-dihydropterin diphosphate (R03503, EC 2.7.6.3). Catalysed by 2-amino-4-hydroxy-6-hydroxymethyldihydropteridine diphosphokinase: D770_06640.
9. From the product of step 7: 6-(Hydroxymethyl)-7,8-dihydropterin => Dihydropteroate. 6-(Hydroxymethyl)-7,8-dihydropterin + 4-Aminobenzoate <=> Dihydropteroate + H2O (R03066, EC 2.5.1.15). Catalysed by dihydropteroate synthase: D770_21740.
10. From the product of step 8: 6-Hydroxymethyl-7,8-dihydropterin diphosphate => Dihydropteroate. 6-Hydroxymethyl-7,8-dihydropterin diphosphate + 4-Aminobenzoate <=> Diphosphate + Dihydropteroate (R03067, EC 2.5.1.15). Catalysed by dihydropteroate synthase: D770_21740.
11. Dihydropteroate => Dihydrofolate. ATP + Dihydropteroate + L-Glutamate <=> ADP + Orthophosphate + Dihydrofolate (R02237, EC 6.3.2.12, 6.3.2.17). Catalysed by dihydrofolate synthase / folylpolyglutamate synthase: D770_02840.
12. Dihydrofolate <=> Tetrahydrofolate. Tetrahydrofolate + NAD+ <=> Dihydrofolate + NADH + H+ (R00936, EC 1.5.1.3). Catalysed by dihydrofolate reductase: D770_06575. Alternatively: Tetrahydrofolate + NADP+ <=> Dihydrofolate + NADPH + H+ (R00939, EC 1.5.1.3). Catalysed by dihydrofolate reductase: D770_06575.

Pyrimidine ribonucleotide biosynthesis, UMP => UDP/UTP,CDP/CTP (module M00052, complete in this genome):
1. UMP <=> UDP. ATP + UMP <=> ADP + UDP (R00158, EC 2.7.4.22). Catalysed by uridylate kinase: D770_09785.
2. UDP <=> UTP. ATP + UDP <=> ADP + UTP (R00156, EC 2.7.4.6). Catalysed by nucleoside-diphosphate kinase: D770_18350.
3. UTP => CTP. ATP + UTP + Ammonia <=> ADP + Orthophosphate + CTP (R00571, EC 6.3.4.2). Catalysed by CTP synthase: pyrG (D770_07550). Alternatively: ATP + UTP + L-Glutamine + H2O <=> ADP + Orthophosphate + CTP + L-Glutamate (R00573, EC 6.3.4.2). Catalysed by CTP synthase: pyrG.
4. CTP <=> CDP. ATP + CDP <=> ADP + CTP (R00570, EC 2.7.4.6). Catalysed by nucleoside-diphosphate kinase: D770_18350.

NAD biosynthesis, aspartate => quinolinate => NAD (module M00115, complete in this genome):
1. L-Aspartate => Iminoaspartate. L-Aspartate + Oxygen <=> Iminoaspartate + Hydrogen peroxide (R00481, EC 1.4.3.16). Catalysed by L-aspartate oxidase: D770_21250.
2. Iminoaspartate => Quinolinate. Quinolinate + 2 H2O + Orthophosphate <=> Iminoaspartate + Glycerone phosphate (R04292, EC 2.5.1.72). Catalysed by quinolinate synthase: D770_21245.
3. Quinolinate => Nicotinate D-ribonucleotide. Nicotinate D-ribonucleotide + Diphosphate + CO2 <=> Quinolinate + 5-Phospho-alpha-D-ribose 1-diphosphate (R03348, EC 2.4.2.19). Catalysed by nicotinate-nucleotide pyrophosphorylase (carboxylating): D770_17025.
4. Nicotinate D-ribonucleotide => Deamino-NAD+. ATP + Nicotinate D-ribonucleotide <=> Diphosphate + Deamino-NAD+ (R03005, EC 2.7.7.18). Catalysed by nicotinate-nucleotide adenylyltransferase: D770_09795.
5. Deamino-NAD+ => NAD+. ATP + Deamino-NAD+ + L-Glutamine + H2O <=> AMP + Diphosphate + NAD+ + L-Glutamate (R00257, EC 6.3.5.1). Catalysed by NAD+ synthase (glutamine-hydrolysing): D770_03825.

Pantothenate biosynthesis, valine/L-aspartate => pantothenate (module M00119, complete in this genome):
1. L-Valine <=> 3-Methyl-2-oxobutanoic acid. L-Valine + 2-Oxoglutarate <=> 3-Methyl-2-oxobutanoic acid + L-Glutamate (R01214, EC 2.6.1.42). Catalysed by branched-chain amino acid aminotransferase: D770_11235, D770_14870, D770_18070, D770_26285.
2. 3-Methyl-2-oxobutanoic acid => 2-Dehydropantoate. 5,10-Methylenetetrahydrofolate + 3-Methyl-2-oxobutanoic acid + H2O <=> Tetrahydrofolate + 2-Dehydropantoate (R01226, EC 2.1.2.11). Catalysed by 3-methyl-2-oxobutanoate hydroxymethyltransferase: D770_08175.
3. 2-Dehydropantoate => (R)-Pantoate. (R)-Pantoate + NADP+ <=> 2-Dehydropantoate + NADPH + H+ (R02472, EC 1.1.1.169). Catalysed by 2-dehydropantoate 2-reductase: D770_12135.
4. New starting compound: L-Aspartate => beta-Alanine. L-Aspartate <=> beta-Alanine + CO2 (R00489, EC 4.1.1.11). Catalysed by aspartate 1-decarboxylase: D770_11030.
5. (R)-Pantoate + beta-Alanine => Pantothenate. ATP + (R)-Pantoate + beta-Alanine <=> AMP + Diphosphate + Pantothenate (R02473, EC 6.3.2.1). Catalysed by pantoate--beta-alanine ligase: D770_11025.

Coenzyme A biosynthesis, pantothenate => CoA (module M00120, complete in this genome):
1. Pantothenate => D-4'-Phosphopantothenate. ATP + Pantothenate <=> ADP + D-4'-Phosphopantothenate (R03018, EC 2.7.1.33). Catalysed by type III pantothenate kinase: D770_13850.
2. D-4'-Phosphopantothenate => (R)-4'-Phosphopantothenoyl-L-cysteine. CTP + D-4'-Phosphopantothenate + L-Cysteine <=> CMP + Diphosphate + (R)-4'-Phosphopantothenoyl-L-cysteine (R04231, EC 6.3.2.5). Catalysed by phosphopantothenoylcysteine decarboxylase / phosphopantothenate---cysteine ligase: D770_25445.
3. (R)-4'-Phosphopantothenoyl-L-cysteine => Pantetheine 4'-phosphate. (R)-4'-Phosphopantothenoyl-L-cysteine <=> Pantetheine 4'-phosphate + CO2 (R03269, EC 4.1.1.36). Catalysed by phosphopantothenoylcysteine decarboxylase / phosphopantothenate---cysteine ligase: D770_25445.
4. Pantetheine 4'-phosphate => Dephospho-CoA. ATP + Pantetheine 4'-phosphate <=> Diphosphate + Dephospho-CoA (R03035, EC 2.7.7.3). Catalysed by pantetheine-phosphate adenylyltransferase: D770_06395.
5. Dephospho-CoA => CoA. ATP + Dephospho-CoA <=> ADP + CoA (R00130, EC 2.7.1.24). Catalysed by dephospho-CoA kinase: D770_12360.

Biotin biosynthesis, pimeloyl-ACP/CoA => biotin (module M00123, complete in this genome):
1. Pimeloyl-[acyl-carrier protein] => 8-Amino-7-oxononanoate. Pimeloyl-[acyl-carrier protein] + L-Alanine <=> 8-Amino-7-oxononanoate + Acyl-carrier protein + CO2 (R10124, EC 2.3.1.47). Catalysed by 8-amino-7-oxononanoate synthase: D770_06620.
2. New starting compound: Pimeloyl-CoA => 8-Amino-7-oxononanoate. Pimeloyl-CoA + L-Alanine <=> 8-Amino-7-oxononanoate + CoA + CO2 (R03210, EC 2.3.1.47). Catalysed by 8-amino-7-oxononanoate synthase: D770_06620.
3. 8-Amino-7-oxononanoate => 7,8-Diaminononanoate. S-Adenosyl-L-methionine + 8-Amino-7-oxononanoate <=> S-Adenosyl-4-methylthio-2-oxobutanoate + 7,8-Diaminononanoate (R03231, EC 2.6.1.62). Catalysed by adenosylmethionine---8-amino-7-oxononanoate aminotransferase: D770_06610.
4. 7,8-Diaminononanoate => Dethiobiotin. ATP + 7,8-Diaminononanoate + CO2 <=> ADP + Orthophosphate + Dethiobiotin (R03182, EC 6.3.3.3). Catalysed by dethiobiotin synthetase: D770_06615.
5. Dethiobiotin => Biotin. Dethiobiotin + Sulfur donor + 2 S-Adenosyl-L-methionine + 2 e- + 2 H+ <=> Biotin + 2 L-Methionine + 2 5'-Deoxyadenosine (R01078, EC 2.8.1.6). Catalysed by biotin synthase: D770_06630.

Adenine ribonucleotide biosynthesis, IMP => ADP,ATP (module M00049, complete in this genome):
1. IMP => N6-(1,2-Dicarboxyethyl)-AMP. GTP + IMP + L-Aspartate <=> GDP + Orthophosphate + N6-(1,2-Dicarboxyethyl)-AMP (R01135, EC 6.3.4.4). Catalysed by adenylosuccinate synthase: D770_21040.
2. N6-(1,2-Dicarboxyethyl)-AMP => AMP. N6-(1,2-Dicarboxyethyl)-AMP <=> Fumarate + AMP (R01083, EC 4.3.2.2). Catalysed by adenylosuccinate lyase: D770_21510.
3. AMP => ADP. ATP + AMP <=> 2 ADP (R00127, EC 2.7.4.3). Catalysed by adenylate kinase: D770_10815.
4. ADP => ATP. ATP + NDP <=> ADP + Nucleoside triphosphate (R00331, EC 2.7.4.6). Catalysed by nucleoside-diphosphate kinase: D770_18350.

Lipoic acid biosynthesis, plants and bacteria, octanoyl-ACP => dihydrolipoyl-E2/H (module M00881, complete in this genome):
1. Octanoyl-[acp] => [Lipoyl-carrier protein E2]-N6-octanoyl-L-lysine. Octanoyl-[acp] + Lipoyl-carrier protein E2 <=> [Lipoyl-carrier protein E2]-N6-octanoyl-L-lysine + Acyl-carrier protein (R12427, EC 2.3.1.181). Catalysed by lipoyl(octanoyl) transferase: D770_13630.
2. [Lipoyl-carrier protein E2]-N6-octanoyl-L-lysine => Enzyme N6-(dihydrolipoyl)lysine. [Lipoyl-carrier protein E2]-N6-octanoyl-L-lysine + [Fe-S] cluster scaffold protein carrying a [4Fe-4S]2+ cluster + 2 S-Adenosyl-L-methionine + 2 Reduced [2Fe-2S] ferredoxin + 8 H+ <=> Enzyme N6-(dihydrolipoyl)lysine + [Fe-S] cluster scaffold protein + 2 Hydrogen sulfide + 4 Fe2+ + 2 L-Methionine + 2 5'-Deoxyadenosine + 2 Oxidized [2Fe-2S] ferredoxin (R12423, EC 2.8.1.8). Catalysed by lipoyl synthase: D770_18580.
3. From the substrate of step 1: Octanoyl-[acp] => [Glycine cleavage system H]-N6-octanoyl-L-lysine. Octanoyl-[acp] + Glycine cleavage system H <=> [Glycine cleavage system H]-N6-octanoyl-L-lysine + Acyl-carrier protein (R12428, EC 2.3.1.181). Catalysed by lipoyl(octanoyl) transferase: D770_13630.
4. [Glycine cleavage system H]-N6-octanoyl-L-lysine => Dihydrolipoylprotein. [Glycine cleavage system H]-N6-octanoyl-L-lysine + [Fe-S] cluster scaffold protein carrying a [4Fe-4S]2+ cluster + 2 S-Adenosyl-L-methionine + 2 Reduced [2Fe-2S] ferredoxin + 8 H+ <=> Dihydrolipoylprotein + [Fe-S] cluster scaffold protein + 2 Hydrogen sulfide + 4 Fe2+ + 2 L-Methionine + 2 5'-Deoxyadenosine + 2 Oxidized [2Fe-2S] ferredoxin (R12424, EC 2.8.1.8). Catalysed by lipoyl synthase: D770_18580.

Riboflavin biosynthesis, plants and bacteria, GTP => riboflavin/FMN/FAD (module M00125, partly present):
1. GTP => 2,5-Diamino-6-(5-phospho-D-ribosylamino)pyrimidin-4(3H)-one. GTP + 4 H2O <=> Formate + 2,5-Diamino-6-(5-phospho-D-ribosylamino)pyrimidin-4(3H)-one + 2 Orthophosphate (R00425, EC 3.5.4.25). Catalysed by 3,4-dihydroxy 2-butanone 4-phosphate synthase / GTP cyclohydrolase II: D770_25085.
2. 2,5-Diamino-6-(5-phospho-D-ribosylamino)pyrimidin-4(3H)-one => 5-Amino-6-(5'-phosphoribosylamino)uracil. 2,5-Diamino-6-(5-phospho-D-ribosylamino)pyrimidin-4(3H)-one + H2O <=> 5-Amino-6-(5'-phosphoribosylamino)uracil + Ammonia (R03459, EC 3.5.4.26). Catalysed by diaminohydroxyphosphoribosylaminopyrimidine deaminase / 5-amino-6-(5-phosphoribosylamino)uracil reductase: D770_14140.
3. 5-Amino-6-(5'-phosphoribosylamino)uracil => 5-Amino-6-(5'-phospho-D-ribitylamino)uracil. 5-Amino-6-(5'-phospho-D-ribitylamino)uracil + NADP+ <=> 5-Amino-6-(5'-phosphoribosylamino)uracil + NADPH + H+ (R03458, EC 1.1.1.193). Catalysed by diaminohydroxyphosphoribosylaminopyrimidine deaminase / 5-amino-6-(5-phosphoribosylamino)uracil reductase: D770_14140.
4. 5-Amino-6-(5'-phospho-D-ribitylamino)uracil => 5-Amino-6-(1-D-ribitylamino)uracil. Reaction R07280. No gene is listed for this step.
5. New starting compound: D-Ribulose 5-phosphate => L-3,4-Dihydroxybutan-2-one 4-phosphate. D-Ribulose 5-phosphate <=> L-3,4-Dihydroxybutan-2-one 4-phosphate + Formate (R07281, EC 4.1.99.12). Catalysed by 3,4-dihydroxy 2-butanone 4-phosphate synthase / GTP cyclohydrolase II: D770_25085.
6. 5-Amino-6-(1-D-ribitylamino)uracil + L-3,4-Dihydroxybutan-2-one 4-phosphate => 6,7-Dimethyl-8-(D-ribityl)lumazine. 5-Amino-6-(1-D-ribitylamino)uracil + L-3,4-Dihydroxybutan-2-one 4-phosphate <=> 6,7-Dimethyl-8-(D-ribityl)lumazine + 2 H2O + Orthophosphate (R04457, EC 2.5.1.78). Catalysed by 6,7-dimethyl-8-ribityllumazine synthase: D770_17710.
7. 6,7-Dimethyl-8-(D-ribityl)lumazine => Riboflavin. 2 6,7-Dimethyl-8-(D-ribityl)lumazine <=> Riboflavin + 5-Amino-6-(1-D-ribitylamino)uracil (R00066, EC 2.5.1.9). Catalysed by riboflavin synthase: D770_08550.
8. Riboflavin => FMN. ATP + Riboflavin <=> ADP + FMN (R00549, EC 2.7.1.26). Catalysed by riboflavin kinase / FMN adenylyltransferase: D770_04530.
9. FMN => FAD. ATP + FMN <=> Diphosphate + FAD (R00161, EC 2.7.7.2). Catalysed by riboflavin kinase / FMN adenylyltransferase: D770_04530.

Pimeloyl-ACP biosynthesis, BioC-BioH pathway, malonyl-ACP => pimeloyl-ACP (module M00572, partly present):
1. Malonyl-[acyl-carrier protein] => Malonyl-[acp] methyl ester. Reaction R09543. No gene is listed for this step.
2. Malonyl-[acp] methyl ester => 3-Ketoglutaryl-[acp] methyl ester. Malonyl-[acp] methyl ester + Malonyl-[acyl-carrier protein] <=> 3-Ketoglutaryl-[acp] methyl ester + CO2 + Acyl-carrier protein (R10115, EC 2.3.1.179, 2.3.1.41). Catalysed by 3-oxoacyl-[acyl-carrier-protein] synthase I: D770_07375, D770_07400; 3-oxoacyl-[acyl-carrier-protein] synthase II: D770_03815, D770_07360, D770_12110.
3. 3-Ketoglutaryl-[acp] methyl ester => 3-Hydroxyglutaryl-[acp] methyl ester. 3-Ketoglutaryl-[acp] methyl ester + NADPH + H+ <=> 3-Hydroxyglutaryl-[acp] methyl ester + NADP+ (R10116, EC 1.1.1.100). Catalysed by 3-oxoacyl-[acyl-carrier protein] reductase: D770_07405, D770_09850, D770_14865, D770_18225, fabG (D770_24330).
4. 3-Hydroxyglutaryl-[acp] methyl ester => Enoylglutaryl-[acp] methyl ester. 3-Hydroxyglutaryl-[acp] methyl ester <=> Enoylglutaryl-[acp] methyl ester + H2O (R10117, EC 4.2.1.59). Catalysed by 3-hydroxyacyl-[acyl-carrier-protein] dehydratase: D770_07335.
5. Enoylglutaryl-[acp] methyl ester => Glutaryl-[acp] methyl ester. Enoylglutaryl-[acp] methyl ester + NADPH + H+ <=> Glutaryl-[acp] methyl ester + NADP+ (R10118, EC 1.3.1.10). Catalysed by enoyl-[acyl-carrier protein] reductase I: D770_25575.
6. Glutaryl-[acp] methyl ester => 3-Ketopimeloyl-[acp] methyl ester. Glutaryl-[acp] methyl ester + Malonyl-[acyl-carrier protein] <=> 3-Ketopimeloyl-[acp] methyl ester + CO2 + Acyl-carrier protein (R10119, EC 2.3.1.179, 2.3.1.41). Catalysed by 3-oxoacyl-[acyl-carrier-protein] synthase I: D770_07375, D770_07400; 3-oxoacyl-[acyl-carrier-protein] synthase II: D770_03815, D770_07360, D770_12110.
7. 3-Ketopimeloyl-[acp] methyl ester => 3-Hydroxypimeloyl-[acp] methyl ester. 3-Ketopimeloyl-[acp] methyl ester + NADPH + H+ <=> 3-Hydroxypimeloyl-[acp] methyl ester + NADP+ (R10120, EC 1.1.1.100). Catalysed by 3-oxoacyl-[acyl-carrier protein] reductase: D770_07405, D770_09850, D770_14865, D770_18225, fabG.
8. 3-Hydroxypimeloyl-[acp] methyl ester => Enoylpimeloyl-[acp] methyl ester. 3-Hydroxypimeloyl-[acp] methyl ester <=> Enoylpimeloyl-[acp] methyl ester + H2O (R10121, EC 4.2.1.59). Catalysed by 3-hydroxyacyl-[acyl-carrier-protein] dehydratase: D770_07335.
9. Enoylpimeloyl-[acp] methyl ester => Pimeloyl-[acyl-carrier protein] methyl ester. Enoylpimeloyl-[acp] methyl ester + NADPH + H+ <=> Pimeloyl-[acyl-carrier protein] methyl ester + NADP+ (R10122, EC 1.3.1.10). Catalysed by enoyl-[acyl-carrier protein] reductase I: D770_25575.
10. Pimeloyl-[acyl-carrier protein] methyl ester => Pimeloyl-[acyl-carrier protein]. Reaction R09725. No gene is listed for this step.

Menaquinone biosynthesis, chorismate (+ polyprenyl-PP) => menaquinol (module M00116, partly present):
1. Chorismate <=> Isochorismate. Reaction R01717. No gene is listed for this step.
2. Isochorismate => 2-Succinyl-5-enolpyruvyl-6-hydroxy-3-cyclohexene-1-carboxylate. Isochorismate + 2-Oxoglutarate <=> 2-Succinyl-5-enolpyruvyl-6-hydroxy-3-cyclohexene-1-carboxylate + CO2 (R08165, EC 2.2.1.9). Catalysed by 2-succinyl-5-enolpyruvyl-6-hydroxy-3-cyclohexene-1-carboxylate synthase: D770_21370.
3. 2-Succinyl-5-enolpyruvyl-6-hydroxy-3-cyclohexene-1-carboxylate => (1R,6R)-6-Hydroxy-2-succinylcyclohexa-2,4-diene-1-carboxylate. Reaction R08166. No gene is listed for this step.
4. (1R,6R)-6-Hydroxy-2-succinylcyclohexa-2,4-diene-1-carboxylate => 2-Succinylbenzoate. 2-Succinylbenzoate + H2O <=> (1R,6R)-6-Hydroxy-2-succinylcyclohexa-2,4-diene-1-carboxylate (R04031, EC 4.2.1.113). Catalysed by o-succinylbenzoate synthase: D770_01710.
5. 2-Succinylbenzoate => 2-Succinylbenzoyl-CoA. ATP + 2-Succinylbenzoate + CoA <=> AMP + Diphosphate + 2-Succinylbenzoyl-CoA (R04030, EC 6.2.1.26). Catalysed by o-succinylbenzoate---CoA ligase: D770_21380.
6. 2-Succinylbenzoyl-CoA => 1,4-Dihydroxy-2-naphthoyl-CoA. 2-Succinylbenzoyl-CoA <=> 1,4-Dihydroxy-2-naphthoyl-CoA + H2O (R07263, EC 4.1.3.36). Catalysed by naphthoate synthase: D770_21375.
